A KEGG organism pathway
Organism: Pantoea sp. PSNIH1 (Prokaryotes > Bacteria > Enterobacteria > Pantoea)
The steps and any description are KEGG's general ones. This genome's genes are matched to them by orthology.

[Reaction sequence 1]
1. Acetyl-CoA + Oxaloacetate <=> Citrate. Citrate + CoA <=> Acetyl-CoA + H2O + Oxaloacetate (R00351, EC 2.3.3.1). Catalysed by citrate synthase: gltA (PSNIH1_10325).
2. Citrate <=> Isocitrate. Citrate <=> cis-Aconitate + H2O (R01325, EC 4.2.1.3). Catalysed by aconitate hydratase: PSNIH1_14025; aconitate hydratase 2 / 2-methylisocitrate dehydratase: PSNIH1_08525. Then: Isocitrate <=> cis-Aconitate + H2O (R01900, EC 4.2.1.3). Catalysed by aconitate hydratase: PSNIH1_14025; aconitate hydratase 2 / 2-methylisocitrate dehydratase: PSNIH1_08525. Alternatively: Citrate <=> Isocitrate (R01324, EC 4.2.1.3). Catalysed by aconitate hydratase: PSNIH1_14025; aconitate hydratase 2 / 2-methylisocitrate dehydratase: PSNIH1_08525.
3. Isocitrate => 2-Oxoglutarate. Isocitrate + NADP+ <=> Oxalosuccinate + NADPH + H+ (R01899, EC 1.1.1.42). Catalysed by isocitrate dehydrogenase: PSNIH1_12080. Then: Oxalosuccinate <=> 2-Oxoglutarate + CO2 (R00268, EC 1.1.1.42). Catalysed by isocitrate dehydrogenase: PSNIH1_12080. Alternatively: Isocitrate + NADP+ <=> 2-Oxoglutarate + CO2 + NADPH + H+ (R00267, EC 1.1.1.42). Catalysed by isocitrate dehydrogenase: PSNIH1_12080.
4. 2-Oxoglutarate + Enzyme N6-(lipoyl)lysine => [Dihydrolipoyllysine-residue succinyltransferase] S-succinyldihydrolipoyllysine. 2-Oxoglutarate + Thiamin diphosphate <=> 3-Carboxy-1-hydroxypropyl-ThPP + CO2 (R00621, EC 1.2.4.2). Catalysed by 2-oxoglutarate dehydrogenase E1 component: PSNIH1_10350. Then: 3-Carboxy-1-hydroxypropyl-ThPP + Enzyme N6-(lipoyl)lysine <=> [Dihydrolipoyllysine-residue succinyltransferase] S-succinyldihydrolipoyllysine + Thiamin diphosphate (R03316, EC 1.2.4.2). Catalysed by 2-oxoglutarate dehydrogenase E1 component: PSNIH1_10350. Alternatively: 2-Oxoglutarate + Enzyme N6-(lipoyl)lysine <=> [Dihydrolipoyllysine-residue succinyltransferase] S-succinyldihydrolipoyllysine + CO2 (R01700, EC 1.2.4.2). Catalysed by 2-oxoglutarate dehydrogenase E1 component: PSNIH1_10350.
5. [Dihydrolipoyllysine-residue succinyltransferase] S-succinyldihydrolipoyllysine <=> Succinyl-CoA + Enzyme N6-(dihydrolipoyl)lysine. Succinyl-CoA + Enzyme N6-(dihydrolipoyl)lysine <=> CoA + [Dihydrolipoyllysine-residue succinyltransferase] S-succinyldihydrolipoyllysine (R02570, EC 2.3.1.61). Catalysed by 2-oxoglutarate dehydrogenase E2 component (dihydrolipoamide succinyltransferase): PSNIH1_10355.
6. Enzyme N6-(dihydrolipoyl)lysine <=> Enzyme N6-(lipoyl)lysine. Enzyme N6-(dihydrolipoyl)lysine + NAD+ <=> Enzyme N6-(lipoyl)lysine + NADH + H+ (R07618, EC 1.8.1.4). Catalysed by dihydrolipoyl dehydrogenase: PSNIH1_08520.
7. Succinyl-CoA <=> Succinate. ATP + Succinate + CoA <=> ADP + Orthophosphate + Succinyl-CoA (R00405, EC 6.2.1.5). Catalysed by succinyl-CoA synthetase alpha subunit: PSNIH1_10365; succinyl-CoA synthetase beta subunit: sucC (PSNIH1_10360).
8. Succinate <=> Fumarate. Quinone + Succinate <=> Hydroquinone + Fumarate (R02164, EC 1.3.5.1). Catalysed by succinate dehydrogenase flavoprotein subunit: sdhA (PSNIH1_10340); succinate dehydrogenase iron-sulfur subunit: sdhB (PSNIH1_10345); succinate dehydrogenase cytochrome b subunit: PSNIH1_10330; succinate dehydrogenase membrane anchor subunit: sdhD (PSNIH1_10335).
9. Fumarate <=> (S)-Malate. (S)-Malate <=> Fumarate + H2O (R01082, EC 4.2.1.2). Catalysed by fumarate hydratase, class I: PSNIH1_12195; fumarate hydratase, class II: fumC (PSNIH1_12900).
10. (S)-Malate => Oxaloacetate. (S)-Malate + NAD+ <=> Oxaloacetate + NADH + H+ (R00342, EC 1.1.1.37). Catalysed by malate dehydrogenase: PSNIH1_04030. Alternatively: (S)-Malate + Quinone <=> Oxaloacetate + Hydroquinone (R00361, EC 1.1.5.4). Catalysed by malate dehydrogenase (quinone): PSNIH1_05010, PSNIH1_p00895.

[Reaction sequence 2]
1. Pyruvate + Thiamin diphosphate => 2-(alpha-Hydroxyethyl)thiamine diphosphate. Pyruvate + Thiamin diphosphate <=> 2-(alpha-Hydroxyethyl)thiamine diphosphate + CO2 (R00014, EC 1.2.4.1). Catalysed by pyruvate dehydrogenase E1 component: aceE (PSNIH1_08510).
2. 2-(alpha-Hydroxyethyl)thiamine diphosphate + Enzyme N6-(lipoyl)lysine <=> [Dihydrolipoyllysine-residue acetyltransferase] S-acetyldihydrolipoyllysine + Thiamin diphosphate (R03270, EC 1.2.4.1). Catalysed by pyruvate dehydrogenase E1 component: aceE.
3. [Dihydrolipoyllysine-residue acetyltransferase] S-acetyldihydrolipoyllysine <=> Acetyl-CoA + Enzyme N6-(dihydrolipoyl)lysine. Acetyl-CoA + Enzyme N6-(dihydrolipoyl)lysine <=> CoA + [Dihydrolipoyllysine-residue acetyltransferase] S-acetyldihydrolipoyllysine (R02569, EC 2.3.1.12). Catalysed by pyruvate dehydrogenase E2 component (dihydrolipoyllysine-residue acetyltransferase): aceF (PSNIH1_08515).
Alternative to steps 1-3: Pyruvate => Acetyl-CoA. Pyruvate + CoA + NAD+ <=> Acetyl-CoA + CO2 + NADH + H+ (R00209, EC 1.2.1.104). Catalysed by pyruvate dehydrogenase E1 component: aceE; dihydrolipoyl dehydrogenase: PSNIH1_08520; pyruvate dehydrogenase E2 component (dihydrolipoyllysine-residue acetyltransferase): aceF.
4. Enzyme N6-(dihydrolipoyl)lysine <=> Enzyme N6-(lipoyl)lysine. Reaction R07618 (PSNIH1_08520), as in step 6 of reaction sequence 1.

[Further reactions]
Oxaloacetate => Phosphoenolpyruvate. ATP + Oxaloacetate <=> ADP + Phosphoenolpyruvate + CO2 (R00341, EC 4.1.1.49). Catalysed by phosphoenolpyruvate carboxykinase (ATP): PSNIH1_04685.

[Compounds on the reference map, across all species]
Pyruvate; Acetyl-CoA; 2-Oxoglutarate; Oxaloacetate; Succinate; Thiamin diphosphate; Phosphoenolpyruvate; Succinyl-CoA; Fumarate; (S)-Malate; Citrate; Isocitrate; cis-Aconitate; 2-(alpha-Hydroxyethyl)thiamine diphosphate; Oxalosuccinate; 3-Carboxy-1-hydroxypropyl-ThPP; Enzyme N6-(lipoyl)lysine; Enzyme N6-(dihydrolipoyl)lysine; [Dihydrolipoyllysine-residue succinyltransferase] S-succinyldihydrolipoyllysine; [Dihydrolipoyllysine-residue acetyltransferase] S-acetyldihydrolipoyllysine

This pathway is Citrate cycle (TCA cycle) - Pantoea sp. PSNIH1.
KEGG pathway pant00020
Class: Metabolism > Carbohydrate metabolism

The citrate cycle (TCA cycle, Krebs cycle) is an important aerobic pathway for the final steps of the oxidation of carbohydrates and fatty acids. The cycle starts with acetyl-CoA, the activated form of acetate, derived from glycolysis and pyruvate oxidation for carbohydrates and from beta oxidation of fatty acids. The two-carbon acetyl group in acetyl-CoA is transferred to the four-carbon compound of oxaloacetate to form the six-carbon compound of citrate. In a series of reactions two carbons in citrate are oxidized to CO2 and the reaction pathway supplies NADH for use in the oxidative phosphorylation and other metabolic processes. The pathway also supplies important precursor metabolites including 2-oxoglutarate. At the end of the cycle the remaining four-carbon part is transformed back to oxaloacetate. According to the genome sequence data, many organisms seem to lack genes for the full cycle, but contain genes for specific segments.

[Modules complete in this genome]
Citrate cycle, first carbon oxidation, oxaloacetate => 2-oxoglutarate (M00010)
Citrate cycle, second carbon oxidation, 2-oxoglutarate => oxaloacetate (M00011)
Gluconeogenesis, oxaloacetate => fructose-6P (M00003)
Citrate cycle (TCA cycle, Krebs cycle) (M00009)
Pyruvate oxidation, pyruvate => acetyl-CoA (M00307)

[Related pathways]
Glycolysis / Gluconeogenesis; Ascorbate and aldarate metabolism; Fatty acid biosynthesis; Fatty acid degradation; Oxidative phosphorylation; Arginine biosynthesis; Alanine, aspartate and glutamate metabolism; Valine, leucine and isoleucine degradation; Tyrosine metabolism; D-Amino acid metabolism; Glyoxylate and dicarboxylate metabolism
